A KEGG organism pathway
Organism: Moraxella catarrhalis 25240 (Prokaryotes > Bacteria > other Gammaproteobacteria > Moraxella)
Genes are placed on KEGG's reference pathway by orthology. The organism may not use every step.

Genes:
  rocF (DR90_96): arginase [K01476; EC 3.5.3.1]
  DR90_67: hypothetical protein [K01581; EC 4.1.1.17]
  petA (DR90_567): ubiquinol-cytochrome c reductase, iron-sulfur subunit [K00411; EC 7.1.1.8]

The pathway described above: Efferocytosis - Moraxella catarrhalis 25240
KEGG pathway mcs04148
Class: Cellular Processes > Transport and catabolism
